filtered-Reactions.tbl (DriesClose/Validation-PaRMMoSaHN): pyridoxal 5'-phosphate salvage II (plants)
Organism: an organism or community that the file does not name
3 reactions and 1 gene.

1. ATP:pyridoxal 5'-phosphotransferase, EC 2.7.1.35
   ATP + Pyridoxal → H+ + ADP + Pyridoxal phosphate  (cytosol)
   Genes: MAHDIM_02825

2. ATP:pyridoxine 5'-phosphotransferase, EC 2.7.1.35
   ATP + Pyridoxol → H+ + ADP + Pyridoxine phosphate  (cytosol)
   Genes: MAHDIM_02825

3. ATP:pyridoxal 5'-phosphotransferase, EC 2.7.1.35
   ATP + PM → H+ + ADP + Pyridoxamine phosphate  (cytosol)
   Genes: MAHDIM_02825